One subsystem of RAW264_7 (rutaolta/scientific_python), a genome-scale metabolic model of Mus musculus: 3 reactions and 4 genes.

- H2O + keratan sulfate I; degradation product 4 <-> H+ + keratan sulfate I; degradation product 5 + Sulfate in the lysosome. Galactose-6-sulfate sulfatase, lysosomal, encoded by (Ctsa) and (Glb1) and (Galns) and (Neu1).
- H2O + keratan sulfate II (core 2-linked); degradation product 1 <-> H+ + keratan sulfate II (core 2-linked); degradation product 2 + Sulfate in the lysosome. Galactose-6-sulfate sulfatase, lysosomal, encoded by (Ctsa) and (Glb1) and (Galns) and (Neu1).
- H2O + keratan sulfate II (core 4-linked); degradation product 1 <-> H+ + keratan sulfate II (core 4-linked); degradation product 2 + Sulfate in the lysosome. Galactose-6-sulfate sulfatase, lysosomal, encoded by (Ctsa) and (Glb1) and (Galns) and (Neu1).

Subsystem: Keratan sulfate degradation